KBase model GCF_001606005.1: Alanine, aspartate and glutamate metabolism
Organism: Brevibacterium linens
17 reactions and 22 genes.
The model file names no subsystems; reactions are grouped by the subsystem or pathway that their identifiers have in BiGG, VMH, KEGG or MetaCyc, so a group may be only a fragment of its pathway.

reaction | equation | compartment | EC | gene rule | PMID
(S)-1-pyrroline-5-carboxylate:NAD+ oxidoreductase | 2 H2O + NAD + 1-Pyrroline-5-carboxylate <=> NADH + L-Glutamate + H+ | cytosol | 1.5.1.12 | A2T55_RS04305 | -
L-glutamine:D-fructose-6-phosphate isomerase (deaminating) | L-Glutamine + D-fructose-6-phosphate <=> L-Glutamate + D-Glucosamine phosphate | cytosol | 2.6.1.16 | A2T55_RS13255 | -
L-Glutamate:NAD+ oxidoreductase (deaminating) | H2O + NAD + L-Glutamate <=> NADH + NH3 + 2-Oxoglutarate + H+ | cytosol | 1.4.1.2, 1.4.1.3, 1.4.1.4 | A2T55_RS07230 | -
4-Aminobutanoate:2-oxoglutarate aminotransferase | 2-Oxoglutarate + GABA <=> L-Glutamate + 4-Oxobutanoate | cytosol | 2.6.1.19 | A2T55_RS15145 | -
L-Glutamate:ammonia ligase (ADP-forming) | ATP + NH3 + L-Glutamate => ADP + Phosphate + L-Glutamine + H+ | cytosol | 6.3.1.2 | A2T55_RS08950 and A2T55_RS08965 | -
L-Glutamine amidohydrolase | H2O + L-Glutamine => NH3 + L-Glutamate | cytosol | 3.5.1.2, 3.5.1.38, 6.3.5.4 | A2T55_RS12500 | -
L-Glutamate:NADP+ oxidoreductase (deaminating) | H2O + NADP + L-Glutamate <=> NADPH + NH3 + 2-Oxoglutarate + H+ | cytosol | 1.4.1.3, 1.4.1.4 | A2T55_RS06200 | -
L-Aspartate:2-oxoglutarate aminotransferase | 2-Oxoglutarate + L-Aspartate <=> L-Glutamate + Oxaloacetate | cytosol | 2.6.1.1 | A2T55_RS08595 | -
L-Glutamate:NADP+ oxidoreductase (transaminating) | NADP + 2 L-Glutamate <=> NADPH + 2-Oxoglutarate + L-Glutamine + H+ | cytosol | 1.4.1.13 | A2T55_RS09775 and A2T55_RS09780 | -
Succinate-semialdehyde:NADP+ oxidoreductase | H2O + NADP + 4-Oxobutanoate => NADPH + Succinate + 2 H+ | cytosol | 1.2.1.16, 1.2.1.79 | A2T55_RS00385 | -
Succinate-semialdehyde:NAD+ oxidoreductase | H2O + NAD + 4-Oxobutanoate => NADH + Succinate + 2 H+ | cytosol | 1.2.1.16, 1.2.1.24 | A2T55_RS00815 and A2T55_RS14470 and A2T55_RS14125 and A2T55_RS01175 and A2T55_RS00385 | -
L-Alanine:NAD+ oxidoreductase (deaminating) | H2O + NAD + L-Alanine <=> NADH + NH3 + Pyruvate + H+ | cytosol | 1.4.1.1 | A2T55_RS08940 | -
L-Asparagine amidohydrolase | H2O + L-Asparagine <=> NH3 + L-Aspartate | cytosol | 3.5.1.1, 3.5.1.38 | A2T55_RS16100 | -
L-Aspartic acid:oxygen oxidoreductase (deaminating) | H2O + O2 + L-Aspartate => NH3 + H2O2 + Oxaloacetate | cytosol | 1.4.3.16, 1.4.3.2 | A2T55_RS13410 | -
L-Citrulline:L-aspartate ligase (AMP-forming) | ATP + L-Aspartate + Citrulline <=> PPi + AMP + 2 H+ + L-Argininosuccinate | cytosol | 6.3.4.5 | A2T55_RS15660 | -
2-(Nomega-L-arginino)succinate arginine-lyase (fumarate-forming) | L-Argininosuccinate <=> L-Arginine + Fumarate | cytosol | 4.3.2.1 | A2T55_RS11080 | -
L-Aspartate ammonia-lyase | L-Aspartate <=> NH3 + Fumarate | cytosol | 3.5.1.38, 4.3.1.1 | A2T55_RS01990 | -